iML1515_old (hongzhonglu/AlphaGEM): Reactions with no subsystem
Organism: Escherichia coli str. K-12 substr. MG1655
2 reactions.

reaction | equation | compartment | EC | gene rule | PMID
Ec_biomass_iML1515_core_75p37M: E. coli biomass objective function (iML1515) - core - with 75.37 GAM estimate | 0.09158 L-Cysteine [cytosol] + 70.0288 H2O [cytosol] + 0.000223 Pyridoxal 5'-phosphate [cytosol] + 7e-06 Molybdate [cytosol] + 0.075214 phosphatidylethanolamine (dihexadec-9enoyl, n-C16:1) [periplasm] + 0.006715 Fe2+ [cytosol] + 0.094738 L-Histidine [cytosol] + 0.26316 L-Glutamate [cytosol] + 0.137896 L-Tyrosine [cytosol] + 0.000323 nickel [cytosol] + 0.144104 UTP [cytosol] + 0.063814 phosphatidylethanolamine (dihexadecanoyl, n-C16:0) [periplasm] + 5.5e-05 Undecaprenyl diphosphate [cytosol] + 0.007808 Fe3+ [cytosol] + 0.295792 L-Arginine [cytosol] + 0.00026 [4Fe-4S] iron-sulfur cluster [cytosol] + 0.133508 CTP [cytosol] + 0.000341 Zinc [cytosol] + 0.008675 magnesium [cytosol] + 0.056843 L-Tryptophan [cytosol] + 0.423162 L-Valine [cytosol] + 2.5e-05 Co2+ [cytosol] + 75.5522 ATP [cytosol] + 0.000223 Siroheme [cytosol] + 0.026166 dATP [cytosol] + 0.000691 Mn2+ [cytosol] + 0.221055 L-Proline [cytosol] + 2.6e-05 [2Fe-2S] iron-sulfur cluster [cytosol] + 0.290529 L-Isoleucine [cytosol] + 0.215792 L-Serine [cytosol] + 0.027017 dGTP [cytosol] + 0.000576 CoA [cytosol] + 0.000223 5,6,7,8-Tetrahydrofolate [cytosol] + 0.253687 L-Threonine [cytosol] + 0.000223 Riboflavin [cytosol] + 0.612638 Glycine [cytosol] + 0.450531 L-Leucine [cytosol] + 0.343161 L-Lysine [cytosol] + 0.005205 Calcium [cytosol] + 0.185265 L-Phenylalanine [cytosol] + 0.513689 L-Alanine [cytosol] + 0.001831 NAD+ [cytosol] + 2e-06 Biotin [cytosol] + 0.153686 L-Methionine [cytosol] + 0.005205 Chloride [cytosol] + 0.000223 S-Adenosyl-L-methionine [cytosol] + 0.026166 dTTP [cytosol] + 0.013013 Ammonium [cytosol] + 0.26316 L-Glutamine [cytosol] + 0.000709 Cu2+ [cytosol] + 0.000447 NADP+ [cytosol] + 0.000223 5,10-Methylenetetrahydrofolate [cytosol] + 0.000223 2-Octaprenyl-6-hydroxyphenol [cytosol] + 0.000223 Thiamine diphosphate [cytosol] + 0.241055 L-Aspartate [cytosol] + 0.241055 L-Asparagine [cytosol] + 9.8e-05 Succinyl-CoA [cytosol] + 0.000223 Protoheme [cytosol] + 0.027017 dCTP [cytosol] + 0.013894 two disacharide linked murein units, pentapeptide crosslinked tetrapeptide (A2pm->D-ala) (middle of chain) [periplasm] + 0.215096 GTP [cytosol] + 0.019456 KDO(2)-lipid IV(A) [extracellular space] + 0.195193 potassium [cytosol] + 0.004338 Sulfate [cytosol] + 0.000223 10-Formyltetrahydrofolate [cytosol] + 0.000223 FAD [cytosol] -> 75.3772 ADP [cytosol] + 0.773903 Diphosphate [cytosol] + 75.3732 Phosphate [cytosol] + 75.3772 H+ [cytosol] | several | - | - | -
Ec_biomass_iML1515_WT_75p37M: E. coli biomass objective function (iML1515) - WT - with 75.37 GAM estimate | 0.000223 Pyridoxal 5'-phosphate [cytosol] + 2.4e-05 Co2+ [cytosol] + 0.007428 Fe3+ [cytosol] + 7e-06 molybdopterin cytosine dinucleotide [cytosol] + 0.000223 Heme O [cytosol] + 0.000223 Riboflavin [cytosol] + 0.006744 Spermidine [cytosol] + 0.024805 dATP [cytosol] + 0.209684 L-Serine [cytosol] + 0.246506 L-Threonine [cytosol] + 0.000605 two disacharide linked murein units, tripeptide crosslinked tetrapeptide (A2pm->D-ala) (middle of chain) [periplasm] + 0.000223 Enterochelin [cytosol] + 0.499149 L-Alanine [cytosol] + 0.000223 2-Demethylmenaquinol 8 [cytosol] + 0.149336 L-Methionine [cytosol] + 0.004952 Chloride [cytosol] + 0.255712 L-Glutamine [cytosol] + 0.000674 Cu2+ [cytosol] + 0.000112 NADP+ [cytosol] + 0.092056 L-Histidine [cytosol] + 0.000673 three disacharide linked murein units (tetrapeptide crosslinked tetrapeptide (A2pm->D-ala) & tetrapeptide corsslinked tetrapeptide (A2pm->D-ala)) (middle of chain) [periplasm] + 0.000223 10-Formyltetrahydrofolate [cytosol] + 0.000223 FAD [cytosol] + 0.008244 Phosphatidylglycerol (dihexadec-9-enoyl, n-C16:1) [periplasm] + 0.03435 phosphatidylethanolamine (dihexadec-9enoyl, n-C16:1) [periplasm] + 0.282306 L-Isoleucine [cytosol] + 0.000307 nickel [cytosol] + 0.129799 CTP [cytosol] + 0.000223 Reduced glutathione [cytosol] + 0.008253 magnesium [cytosol] + 0.000223 Menaquinol 8 [cytosol] + 0.411184 L-Valine [cytosol] + 75.5522 ATP [cytosol] + 0.000658 Mn2+ [cytosol] + 2.5e-05 [2Fe-2S] iron-sulfur cluster [cytosol] + 0.004126 Sulfate [cytosol] + 0.000168 CoA [cytosol] + 0.000223 5,6,7,8-Tetrahydrofolate [cytosol] + 0.000279 Acetyl-CoA [cytosol] + 4.5e-05 NADH [cytosol] + 0.005448 two disacharide linked murein units, tetrapeptide corsslinked tetrapeptide (A2pm->D-ala) (middle of chain) [periplasm] + 0.000223 5-Methyltetrahydrofolate [cytosol] + 0.000223 S-Adenosyl-L-methionine [cytosol] + 0.012379 Ammonium [cytosol] + 3e-06 lipoate (protein bound) [cytosol] + 2e-06 Biotin [cytosol] + 0.000223 5,10-Methylenetetrahydrofolate [cytosol] + 0.000223 Ubiquinol-8 [cytosol] + 0.209121 GTP [cytosol] + 0.008151 core oligosaccharide lipid A [extracellular space] + 0.03327 Putrescine [cytosol] + 0.00118 cardiolipin (tetraoctadec-11-enoyl, n-C18:1) [periplasm] + 0.088988 L-Cysteine [cytosol] + 0.140101 UTP [cytosol] + 7e-06 Molybdate [cytosol] + 0.010599 Phosphatidylglycerol (dihexadecanoyl, n-C16:0) [periplasm] + 0.255712 L-Glutamate [cytosol] + 0.044164 phosphatidylethanolamine (dihexadecanoyl, n-C16:0) [periplasm] + 0.000248 [4Fe-4S] iron-sulfur cluster [cytosol] + 0.214798 L-Proline [cytosol] + 0.00229 cardiolipin (tetrahexadec-9-enoyl, n-C16:1) [periplasm] + 0.001787 NAD+ [cytosol] + 0.595297 Glycine [cytosol] + 0.004952 Calcium [cytosol] + 7e-06 molybdopterin guanine dinucleotide [cytosol] + 0.180021 L-Phenylalanine [cytosol] + 0.133993 L-Tyrosine [cytosol] + 0.005381 two linked disacharide tetrapeptide murein units (uncrosslinked, middle of chain) [periplasm] + 0.001345 two linked disacharide tripeptide murein units (uncrosslinked, middle of chain) [periplasm] + 0.000335 NADPH [cytosol] + 0.234232 L-Asparagine [cytosol] + 0.18569 potassium [cytosol] + 70.0288 H2O [cytosol] + 0.006388 Fe2+ [cytosol] + 0.017704 phosphatidylethanolamine (dioctadec-11-enoyl, n-C18:1) [periplasm] + 5.5e-05 Undecaprenyl diphosphate [cytosol] + 0.000223 Thiamine diphosphate [cytosol] + 0.000223 chorismate [cytosol] + 0.28742 L-Arginine [cytosol] + 0.055234 L-Tryptophan [cytosol] + 3.1e-05 Malonyl-CoA [cytosol] + 0.002944 cardiolipin (tetrahexadecanoyl, n-C16:0) [periplasm] + 0.025612 dGTP [cytosol] + 0.437778 L-Leucine [cytosol] + 0.333448 L-Lysine [cytosol] + 0.000223 Adenosylcobalamin [cytosol] + 0.004249 Phosphatidylglycerol (dioctadec-11-enoyl, n-C18:1) [periplasm] + 0.154187 Glycogen [cytosol] + 0.024805 dTTP [cytosol] + 0.234232 L-Aspartate [cytosol] + 9.8e-05 Succinyl-CoA [cytosol] + 0.000223 Protoheme [cytosol] + 0.025612 dCTP [cytosol] + 0.000223 Siroheme [cytosol] + 0.000324 Zinc [cytosol] -> 75.3732 Phosphate [cytosol] + 0.749831 Diphosphate [cytosol] + 75.3772 H+ [cytosol] + 75.3772 ADP [cytosol] | several | - | - | -